One subsystem of Path2Models BMID000000142816, a genome-scale metabolic model of Staphylococcus aureus (strain TCH60): 18 reactions and 16 genes.
The model assigns no subsystems; reactions are grouped by the KEGG pathway of their KEGG reaction, so a group may be only a fragment of its pathway. Arrows are two-way because the pipeline did not curate directions.

1. acetyl-CoA:acetoacetyl-CoA C-acetyltransferase (thioester-hydrolysing, carboxymethyl-forming), EC 2.3.3.10, 4.1.3.5
   H(+) + CoA + (3S)-3-hydroxy-3-methylglutaryl-CoA(5-) <=> acetoacetyl-CoA(4-) + H2O + acetyl-CoA(4-)  (intracellular)
   Genes: HMPREF0772_10645

2. Acetyl-CoA:acetyl-CoA C-acetyltransferase, EC 2.3.1.16, 2.3.1.9
   CoA + acetoacetyl-CoA(4-) <=> 2 acetyl-CoA(4-)  (intracellular)
   Genes: HMPREF0772_10140 or HMPREF0772_12613

3. R07599, EC 1.2.4.4
   2 H(+) + 3-methyl-2-oxobutanoate + Thiamine diphosphate <=> CO(2) + 2-Methyl-1-hydroxypropyl-TPP  (intracellular)
   Genes: HMPREF0772_11623 or HMPREF0772_11624

4. R07600, EC 1.2.4.4
   H(+) + [Dihydrolipoyllysine-residue (2-methylpropanoyl)transferase] S-(2-methylpropanoyl)dihydrolipoyllysine + Thiamine diphosphate <=> 2-Methyl-1-hydroxypropyl-TPP + Enzyme N6-(lipoyl)lysine  (intracellular)
   Genes: HMPREF0772_11623 or HMPREF0772_11624

5. enzyme N6-(dihydrolipoyl)lysine:NAD+ oxidoreductase, EC 1.8.1.4
   H(+) + NADH(2-) + Enzyme N6-(lipoyl)lysine <=> dihydrolipoylprotein + NAD(+)  (intracellular)
   Genes: HMPREF0772_11622 or HMPREF0772_12136 or HMPREF0772_11796 or HMPREF0772_11797 or HMPREF0772_11938 or HMPREF0772_11939 or HMPREF0772_11623 or HMPREF0772_11624 or HMPREF0772_11625 or HMPREF0772_12137 or HMPREF0772_12138 or HMPREF0772_12139

6. (S)-2-methylbutanoyl-CoA:enzyme N6-(dihydrolipoyl)lysine S-(2-methylbutanoyl)transferase, EC 2.3.1.168
   dihydrolipoylprotein + 2-methylbutanoyl-CoA <=> CoA + [Dihydrolipoyllysine-residue (2-methylpropanoyl)transferase] S-(2-methylbutanoyl)dihydrolipoyllysine  (intracellular)
   Genes: HMPREF0772_11625 or HMPREF0772_11622 or HMPREF0772_11623 or HMPREF0772_11624 or HMPREF0772_12136

7. R07604, EC 1.2.4.4
   H(+) + [Dihydrolipoyllysine-residue (2-methylpropanoyl)transferase] S-(2-methylbutanoyl)dihydrolipoyllysine + Thiamine diphosphate <=> 2-Methyl-1-hydroxybutyl-TPP + Enzyme N6-(lipoyl)lysine  (intracellular)
   Genes: HMPREF0772_11623 or HMPREF0772_11624 or HMPREF0772_11622 or HMPREF0772_11625 or HMPREF0772_12136

8. R07603, EC 1.2.4.4
   2 H(+) + (S)-3-methyl-2-oxovalerate + Thiamine diphosphate <=> CO(2) + 2-Methyl-1-hydroxybutyl-TPP  (intracellular)
   Genes: HMPREF0772_11623 or HMPREF0772_11624 or HMPREF0772_11622 or HMPREF0772_11625 or HMPREF0772_12136

9. R07601, EC 1.2.4.4
   2 H(+) + 4-methyl-2-oxopentanoate + Thiamine diphosphate <=> CO(2) + 3-Methyl-1-hydroxybutyl-TPP  (intracellular)
   Genes: HMPREF0772_11623 or HMPREF0772_11624

10. R07602, EC 1.2.4.4
   H(+) + [Dihydrolipoyllysine-residue (2-methylpropanoyl)transferase] S-(3-methylbutanoyl)dihydrolipoyllysine + Thiamine diphosphate <=> 3-Methyl-1-hydroxybutyl-TPP + Enzyme N6-(lipoyl)lysine  (intracellular)
   Genes: HMPREF0772_11623 or HMPREF0772_11624

11. 2-methylpropanoyl-CoA:enzyme N6-(dihydrolipoyl)lysine S-(2-methylpropanoyl)transferase, EC 2.3.1.168
   dihydrolipoylprotein + isobutyryl-CoA <=> CoA + [Dihydrolipoyllysine-residue (2-methylpropanoyl)transferase] S-(2-methylpropanoyl)dihydrolipoyllysine  (intracellular)
   Genes: HMPREF0772_11625

12. 3-methylbutanoyl-CoA:enzyme N6-(dihydrolipoyl)lysine S-(3-methylbutanoyl)transferase, EC 2.3.1.168
   dihydrolipoylprotein + isovaleryl-CoA <=> CoA + [Dihydrolipoyllysine-residue (2-methylpropanoyl)transferase] S-(3-methylbutanoyl)dihydrolipoyllysine  (intracellular)
   Genes: HMPREF0772_11625

13. L-leucine:NAD+ oxidoreductase (deaminating), EC 1.4.1.9
   H(+) + NADH(2-) + NH4(+) + 4-methyl-2-oxopentanoate <=> L-leucine zwitterion + H2O + NAD(+)  (intracellular)
   Genes: HMPREF0772_12635

14. L-Leucine:2-oxoglutarate aminotransferase, EC 2.6.1.42, 2.6.1.6, 2.6.1.67
   4-methyl-2-oxopentanoate + L-glutamate <=> L-leucine zwitterion + 2-oxoglutarate  (intracellular)
   Genes: HMPREF0772_12635

15. L-Valine:2-oxoglutarate aminotransferase, EC 2.6.1.42, 2.6.1.6
   3-methyl-2-oxobutanoate + L-glutamate <=> L-valine zwitterion + 2-oxoglutarate  (intracellular)
   Genes: HMPREF0772_12635

16. L-Isoleucine:2-oxoglutarate aminotransferase, EC 2.6.1.42, 2.6.1.67
   2-oxoglutarate + L-isoleucine zwitterion <=> (S)-3-methyl-2-oxovalerate + L-glutamate  (intracellular)
   Genes: HMPREF0772_12635

17. L-Isoleucine:oxygen oxidoreductase (deaminating), EC 1.4.3.2
   H2O + L-isoleucine zwitterion + dioxygen <=> NH4(+) + hydrogen peroxide + (S)-3-methyl-2-oxovalerate  (intracellular)
   Genes: HMPREF0772_12635

18. L-Valine:NAD+ oxidoreductase(deaminating), EC 1.4.1.23, 1.4.1.9
   H(+) + NADH(2-) + NH4(+) + 3-methyl-2-oxobutanoate <=> L-valine zwitterion + H2O + NAD(+)  (intracellular)
   Genes: HMPREF0772_12635

Genes: HMPREF0772_11622, HMPREF0772_12136, HMPREF0772_11796, HMPREF0772_11797, HMPREF0772_11938, HMPREF0772_11939, HMPREF0772_11623, HMPREF0772_11624, HMPREF0772_11625, HMPREF0772_12137, HMPREF0772_12138, HMPREF0772_12139, HMPREF0772_10140, HMPREF0772_12613, HMPREF0772_10645, HMPREF0772_12635

Subsystem: Valine, leucine and isoleucine degradation